AGORA 1.03 Bacteroides sp. D2: Others
Organism: Bacteroides sp. D2
3 reactions and 2 genes.

1. NADPH protein-disulfide oxidoreductase (PRODTHLOX)
   NADP+ + Protein dithiol ⇌ H+ + NADPH + Protein disulfide  (cytosol)
   Genes: 556259.3.peg.675

2. RE3351C
   5-Hydroxyisourate + H2O ⇌ (R)-Allantoin + CO2  (cytosol)

3. Peptide-methionine thioredoxin-disulfide S-oxidoreductase (TRDOXOX)
   H2O + Peptide-L-methionine + Oxidized thioredoxin ⇌ Peptide-L-methionine (R)-S-oxide + Reduced thioredoxin  (cytosol)
   Genes: 556259.3.peg.4864

Genes: 556259.3.peg.675, 556259.3.peg.4864